One subsystem of Desulfovibrio_11 (cgj-tang/MAMBO_MCMC_run), a genome-scale metabolic model of Nitratidesulfovibrio vulgaris str. Hildenborough: 13 reactions and 11 genes.
The model file names no subsystems; reactions are grouped by the subsystem or pathway that their identifiers have in BiGG, VMH, KEGG or MetaCyc, so a group may be only a fragment of its pathway.

1. N-Ribosylnicotinamide:orthophosphate ribosyltransferase, EC 2.4.2.1
   Phosphate + N-Ribosylnicotinamide <-> H+ + Nicotinamide + Ribose 1-phosphate  (cytosol_0)
   Genes: fig|882.5.peg.2025

2. Nicotinate D-ribonucleoside:orthophosphate ribosyltransferase, EC 2.4.2.1
   Phosphate + Nicotinate D-ribonucleoside <-> H+ + Niacin + Ribose 1-phosphate  (cytosol_0)
   Genes: fig|882.5.peg.2025

3. Nicotinate D ribonucleotide diphosphate phosphoribosyltransferase, EC 2.4.2.11
   PRPP + Niacin -> PPi + Nicotinate ribonucleotide  (cytosol_0)
   Genes: unknown gene

4. ATP:nicotinamide-nucleotide adenylyltransferase, EC 2.7.7.1, 2.7.7.18
   ATP + Nicotinate ribonucleotide <-> PPi + Deamido-NAD  (cytosol_0)
   Genes: (fig|882.5.peg.1796) or (fig|882.5.peg.652) or (fig|882.5.peg.1796)

5. Deamido-NAD+:L-glutamine amido-ligase (AMP-forming), EC 6.3.5.1
   H2O + ATP + L-Glutamine + Deamido-NAD -> NAD + PPi + AMP + L-Glutamate + 2 H+  (cytosol_0)
   Genes: fig|882.5.peg.1485

6. deamido NAD ammonia ligase AMP forming, EC 6.3.1.5, 6.3.5.1
   ATP + NH3 + Deamido-NAD -> NAD + PPi + AMP + 2 H+  (cytosol_0)
   Genes: fig|882.5.peg.1485

7. ATP:N-ribosylnicotinamide 5'-phosphotransferase, EC 2.7.1.22
   ATP + N-Ribosylnicotinamide <-> ADP + H+ + Nicotinamide ribonucleotide  (cytosol_0)
   Genes: fig|882.5.peg.428

8. ATP:nicotinamide-nucleotide adenylyltransferase, EC 2.7.7.1, 2.7.7.18
   ATP + Nicotinamide ribonucleotide <-> NAD + PPi  (cytosol_0)
   Genes: (fig|882.5.peg.652) or (fig|882.5.peg.1796)

9. ATP:NAD+ 2'-phosphotransferase, EC 2.7.1.23
   ATP + NAD <-> NADP + ADP + H+  (cytosol_0)
   Genes: fig|882.5.peg.1730

10. 2,6-dihydroxypseudooxynicotinehydrolase, EC 3.7.1.-, 3.7.1.19
   H2O + 2,6-Dihydroxypseudooxynicotine <-> H+ + 2,6-Dihydroxypyridine + 4-Methylaminobutyrate  (cytosol_0)
   Genes: fig|882.5.peg.2874

11. L aspartate oxygen oxidoreductase, EC 1.4.3.16
   O2 + L-Aspartate -> H2O2 + H+ + Iminoaspartate  (cytosol_0)
   Genes: (fig|882.5.peg.1659) or (fig|882.5.peg.2805)

12. glycerone phosphate iminosuccinate alkyltransferase cyclizing, EC 2.5.1.72
   Glycerone-phosphate + Iminoaspartate -> 2 H2O + Phosphate + Quinolinate  (cytosol_0)
   Genes: fig|882.5.peg.1658

13. Nicotinate nucleotide pyrophosphate phosphoribosyltransferase carboxylating, EC 2.4.2.19
   H+ + PRPP + Quinolinate -> CO2 + PPi + Nicotinate ribonucleotide  (cytosol_0)
   Genes: fig|882.5.peg.1657

Subsystem: Nicotinate and nicotinamide metabolism